AGORA2 Streptococcus pneumoniae GA05248: Nucleotide interconversion
Organism: Streptococcus pneumoniae GA05248
53 reactions and 24 genes.

reaction | equation | compartment | EC | gene rule | PMID
ADK1: Adenylate Kinase | AMP + ATP ⇌ 2 ADP | cytosol | 2.7.4.3 | 760749.3.215_17.peg | -
ADK2: adenylate kinase (Inorganic triphosphate) | AMP + triphosphate(5-) ⇌ ADP + Diphosphate | cytosol | 2.7.4.3 | CN49_RS04285 | -
ADK3: Adentylate Kinase (GTP) | AMP + GTP ⇌ ADP + GDP | cytosol | 2.7.4.10, 2.7.4.4 | 760749.3.215_17.peg | -
ADNCYC: Adenylate Cyclase | ATP → 3,5-cyclic AMP(1-) + Diphosphate | cytosol | 4.6.1.1 | CN49_RS07340 or CN49_RS07340 | -
ADPRDP: ADPribose Diphosphatase | ADPribose + H2O → AMP + 2 H+ + alpha-D-Ribose 5-phosphate | cytosol | 3.6.1.13 | CN49_RS06900 | -
BPNT: 3, 5-Bisphosphate Nucleotidase | H2O + adenosine 3,5-bismonophosphate(4-) → AMP + phosphate | cytosol | 3.1.3.7, 3.1.3.97 | - | -
CYTDK1: ATPcytidine 5-Phosphotransferase | ATP + Cytidine → ADP + CMP + H+ | cytosol | 2.7.1.213, 2.7.1.48 | CN49_RS07755 | -
CYTDK2: cytidine kinase (GTP) | Cytidine + GTP → CMP + GDP + H+ | cytosol | 2.7.1.213, 2.7.1.48 | CN49_RS07755 | -
CYTK1: Cytidylate Kinase (CMP) | ATP + CMP ⇌ ADP + CDP | cytosol | 2.7.4.14, 2.7.4.25 | CN49_RS10575 | -
ADK5: adenylate kinase (CTP) | AMP + CTP ⇌ ADP + CDP | cytosol | - | 760749.3.215_17.peg | -
NDPK3: Nucleoside-Diphosphate Kinase (ATP:CDP) | ATP + CDP ⇌ ADP + CTP | cytosol | 2.7.4.6 | CN49_RS12600 | -
RNTR3: ribonucleoside-triphosphate reductase (CTP) | CTP + Reduced thioredoxin → dCTP + H2O + Oxidized thioredoxin | cytosol | 1.17.4.2 | CN49_RS04150 | -
ADK8: adenylate kinase (dCTP) | AMP + dCTP ⇌ ADP + dCDP | cytosol | - | 760749.3.215_17.peg | -
CYTK2: Cytidylate Kinase (dCMP) | ATP + dCMP ⇌ ADP + dCDP | cytosol | 2.7.4.13, 2.7.4.14, 2.7.4.25 | CN49_RS10575 | -
NDPK7: Nucleoside-Diphosphate Kinase (ATP:dCDP) | ATP + dCDP ⇌ ADP + dCTP | cytosol | 2.7.4.6 | CN49_RS12600 | -
RNDR3: Ribonucleoside-Diphosphate Reductase (CDP) | CDP + Reduced thioredoxin → dCDP + H2O + Oxidized thioredoxin | cytosol | 1.17.4.1 | CN49_RS07630 and CN49_RS07635 and CN49_RS03940 | -
DGK1: Deoxyguanylate Kinase (dGMP:ATP) | ATP + dGMP ⇌ ADP + dGDP | cytosol | 2.7.4.12, 2.7.4.13, 2.7.4.8 | CN49_RS11280 | -
ADK9: adenylate kinase (dGTP) | AMP + dGTP ⇌ ADP + dGDP | cytosol | - | 760749.3.215_17.peg | -
NDPK5: Nucleoside-Diphosphate Kinase (ATP:dGDP) | ATP + dGDP ⇌ ADP + dGTP | cytosol | 2.7.4.6 | CN49_RS12600 | -
DURIK1: Deoxyuridine Kinase (ATP:Deoxyuridine) | ATP + Deoxyuridine → ADP + dUMP + H+ | cytosol | 2.7.1.145, 2.7.1.21 | CN49_RS07045 | -
TMDS: Thymidylate Synthase | dUMP + 5,10-Methylenetetrahydrofolate → 7,8-Dihydrofolate + dTMP | cytosol | 2.1.1.45 | 760749.3.1138_20.peg | -
DTMPK: DTMP Kinase | ATP + dTMP → ADP + dTDP | cytosol | 2.7.4.12, 2.7.4.13, 2.7.4.9 | CN49_RS06625 | -
ADK10: adenylate kinase (dTTP) | AMP + dTTP ⇌ ADP + dTDP | cytosol | - | 760749.3.215_17.peg | -
NDPK4: Nucleoside-Diphosphate Kinase (ATP:dTDP) | ATP + dTDP ⇌ ADP + dTTP | cytosol | 2.7.4.6 | CN49_RS12600 | -
DURIPP: Deoxyuridine Phosphorylase | Deoxyuridine + phosphate ⇌ 2-Deoxy-D-ribose 1-phosphate + uracil | cytosol | 2.4.2.1, 2.4.2.2, 2.4.2.3, 2.4.2.4 | (CN49_RS06135 or CN49_RS06115) or CN49_RS06165 | -
NDPK1: Nucleoside-Diphosphate Kinase (ATP:GDP) | ATP + GDP ⇌ ADP + GTP | cytosol | 2.7.4.6 | CN49_RS12600 | -
NDPK2: Nucleoside-Diphosphate Kinase (ATP:UDP) | ATP + UDP ⇌ ADP + UTP | cytosol | 2.7.4.6 | 760749.3.1936_16.peg | -
CTPS1: CTP Synthase (NH3) | ATP + Ammonium + UTP → ADP + CTP + 2 H+ + phosphate | cytosol | 6.3.4.2 | CN49_RS05395 | -
CYTDK4: UTPcytidine 5-phosphotransferase | Cytidine + UTP → CMP + H+ + UDP | cytosol | 2.7.1.48 | CN49_RS07755 | -
RNTR4: ribonucleoside-triphosphate reductase (UTP) | Reduced thioredoxin + UTP → dUTP + H2O + Oxidized thioredoxin | cytosol | 1.17.4.2 | CN49_RS04150 | -
ADK11: adenylate kinase (dUTP) | AMP + dUTP ⇌ ADP + dUDP | cytosol | - | 760749.3.215_17.peg | -
NDPK6: Nucleoside-Diphosphate Kinase (ATP:dUDP) | ATP + dUDP ⇌ ADP + dUTP | cytosol | 2.7.4.6 | CN49_RS12600 | -
UTPATPT: Uridine triphosphate:AMP phosphotransferase | AMP + UTP ⇌ ADP + UDP | cytosol | 2.7.4.10 | 760749.3.215_17.peg | -
PUNP1: Purine-Nucleoside Phosphorylase (Adenosine) | Adenosine + phosphate ⇌ Adenine + alpha-D-Ribose 1-phosphate | cytosol | 2.4.2.1 | CN49_RS06135 or CN49_RS06115 | -
PUNP7: Purine-Nucleoside Phosphorylase (Xanthosine) | phosphate + xanthosine ⇌ alpha-D-Ribose 1-phosphate + Xanthine | cytosol | 2.4.2.-, 2.4.2.1 | CN49_RS06115 or CN49_RS06135 | -
RNDR1: Ribonucleoside-Diphosphate Reductase (ADP) | ADP + Reduced thioredoxin → dADP + H2O + Oxidized thioredoxin | cytosol | 1.17.4.1 | CN49_RS03940 and CN49_RS07630 and CN49_RS07635 | -
ADK7: adenylate kinase (dATP) | AMP + dATP ⇌ ADP + dADP | cytosol | - | 760749.3.215_17.peg | -
GK2: guanylate kinase (GMPdATP) | dATP + GMP ⇌ dADP + GDP | cytosol | 2.7.4.8 | CN49_RS11280 | -
NDPK8: Nucleoside-Diphosphate Kinase (ATP:dADP) | ATP + dADP ⇌ ADP + dATP | cytosol | 2.7.4.6 | CN49_RS12600 | -
r0345: ATP:AMP Phosphotransferase Ec:2.7.4.11 | ATP + dAMP(2-) ⇌ ADP + dADP | cytosol | 2.7.4.11 | CN49_RS04285 | -
RNDR2: Ribonucleoside-Diphosphate Reductase (GDP) | GDP + Reduced thioredoxin → dGDP + H2O + Oxidized thioredoxin | cytosol | 1.17.4.1 | CN49_RS03940 and CN49_RS07635 and CN49_RS07630 | -
RNDR4: Ribonucleoside-Diphosphate Reductase (UDP) | Reduced thioredoxin + UDP → dUDP + H2O + Oxidized thioredoxin | cytosol | 1.17.4.1 | CN49_RS07630 and CN49_RS07635 and CN49_RS03940 | -
RNTR1: ribonucleoside-triphosphate reductase (ATP) | ATP + Reduced thioredoxin → dATP + H2O + Oxidized thioredoxin | cytosol | 1.17.4.2 | CN49_RS04150 | -
RNTR2: ribonucleoside-triphosphate reductase (GTP) | GTP + Reduced thioredoxin → dGTP + H2O + Oxidized thioredoxin | cytosol | 1.17.4.2 | CN49_RS04150 | -
TMDK1: Thymidine Kinase (ATP:Thymidine) | ATP + Thymidine → ADP + dTMP + H+ | cytosol | 2.7.1.145, 2.7.1.21 | CN49_RS07045 | -
UMPK: UMP Kinase | ATP + UMP ⇌ ADP + UDP | cytosol | 2.7.4.14, 2.7.4.22, 2.7.4.4 | - | -
ADSS: Adenylosuccinate Synthase | L-aspartate + GTP + IMP → N6-(1,2-Dicarboxyethyl)-AMP + GDP + 2 H+ + phosphate | cytosol | 6.3.4.4 | 760749.3.1862.peg | -
CYTDK3: ITPcytidine 5-phosphotransferase | Cytidine + ITP(3-) → CMP + H+ + IDP(3-) | cytosol | 2.7.4.14 | CN49_RS10575 | -
NDPK9: Nucleoside-Diphosphate Kinase (ATP:IDP) | ATP + IDP(3-) ⇌ ADP + ITP(3-) | cytosol | 2.7.4.6 | CN49_RS12600 | -
GK1: Guanylate Kinase (GMP:ATP) | ATP + GMP ⇌ ADP + GDP | cytosol | 2.7.4.8 | CN49_RS11280 | -
GMPR: GMP Reductase | GMP + 2 H+ + NADPH → IMP + NADP+ + Ammonium | cytosol | 1.7.1.7 | 760749.3.977.peg | -
IMPD: IMP Dehydrogenase | H2O + IMP + NAD+ → H+ + NADH + Xanthosine 5-phosphate | cytosol | 1.1.1.205 | 760749.3.1317_19.peg | -
GMPS2: GMP Synthase | ATP + L-glutamine + H2O + Xanthosine 5-phosphate → AMP + L-glutamate + GMP + 2 H+ + Diphosphate | cytosol | 6.3.5.2 | 760749.3.2217_17.peg | -

Genes: 760749.3.215_17.peg, CN49_RS04285, CN49_RS07340, CN49_RS06900, 760749.3.1862.peg, CN49_RS05395, CN49_RS07755, CN49_RS10575, CN49_RS11280, CN49_RS06625, CN49_RS07045, CN49_RS06135, CN49_RS06115, CN49_RS06165, 760749.3.977.peg, 760749.3.2217_17.peg, 760749.3.1317_19.peg, CN49_RS12600, 760749.3.1936_16.peg, CN49_RS03940, CN49_RS07630, CN49_RS07635, CN49_RS04150, 760749.3.1138_20.peg